A KEGG organism pathway
Organism: Rhizorhabdus wittichii RW1 (Prokaryotes > Bacteria > Alphaproteobacteria > Rhizorhabdus)
Derived from the reference map by orthology, which does not show that the pathway is active here.

Reaction sequence 1
Step 1: Pyruvate => (S)-2-Acetolactate. (S)-2-Acetolactate + CO2 <=> 2 Pyruvate (R00226, EC 2.2.1.6). Catalysed by acetolactate synthase I/II/III large subunit: Swit_0228, Swit_0609, Swit_1526, Swit_1689, Swit_4300; acetolactate synthase I/III small subunit: Swit_0610.
Step 2: (S)-2-Acetolactate <=> 3-Hydroxy-3-methyl-2-oxobutanoic acid (R05071, EC 1.1.1.86). Catalysed by ketol-acid reductoisomerase: Swit_0611.
Step 3: 3-Hydroxy-3-methyl-2-oxobutanoic acid => (R)-2,3-Dihydroxy-3-methylbutanoate. (R)-2,3-Dihydroxy-3-methylbutanoate + NADP+ <=> 3-Hydroxy-3-methyl-2-oxobutanoic acid + NADPH + H+ (R04440, EC 1.1.1.86). Catalysed by ketol-acid reductoisomerase: Swit_0611.
- Alternative to steps 2-3: (S)-2-Acetolactate => (R)-2,3-Dihydroxy-3-methylbutanoate. (R)-2,3-Dihydroxy-3-methylbutanoate + NADP+ <=> (S)-2-Acetolactate + NADPH + H+ (R04439, EC 1.1.1.86). Catalysed by ketol-acid reductoisomerase: Swit_0611.
Step 4: (R)-2,3-Dihydroxy-3-methylbutanoate => 3-Methyl-2-oxobutanoic acid. (R)-2,3-Dihydroxy-3-methylbutanoate <=> 3-Methyl-2-oxobutanoic acid + H2O (R04441, EC 4.2.1.9). Catalysed by dihydroxy-acid dehydratase: Swit_1660, Swit_3037, Swit_3271, Swit_4656.
Step 5: 3-Methyl-2-oxobutanoic acid <=> L-Valine. L-Valine + 2-Oxoglutarate <=> 3-Methyl-2-oxobutanoic acid + L-Glutamate (R01214, EC 2.6.1.42). Catalysed by branched-chain amino acid aminotransferase: Swit_0778, Swit_4079.
Step 6: New starting compound: 2-Oxobutanoate => (S)-2-Aceto-2-hydroxybutanoate. Pyruvate + 2-Oxobutanoate <=> (S)-2-Aceto-2-hydroxybutanoate + CO2 (R08648, EC 2.2.1.6). Catalysed by acetolactate synthase I/II/III large subunit: Swit_0228, Swit_0609, Swit_1526, Swit_1689, Swit_4300; acetolactate synthase I/III small subunit: Swit_0610.
Step 7: (S)-2-Aceto-2-hydroxybutanoate <=> (R)-3-Hydroxy-3-methyl-2-oxopentanoate (R05069, EC 1.1.1.86). Catalysed by ketol-acid reductoisomerase: Swit_0611.
Step 8: (R)-3-Hydroxy-3-methyl-2-oxopentanoate => (R)-2,3-Dihydroxy-3-methylpentanoate. (R)-2,3-Dihydroxy-3-methylpentanoate + NADP+ <=> (R)-3-Hydroxy-3-methyl-2-oxopentanoate + NADPH + H+ (R05068, EC 1.1.1.86). Catalysed by ketol-acid reductoisomerase: Swit_0611.
Step 9: (R)-2,3-Dihydroxy-3-methylpentanoate => (S)-3-Methyl-2-oxopentanoic acid. (R)-2,3-Dihydroxy-3-methylpentanoate <=> (S)-3-Methyl-2-oxopentanoic acid + H2O (R05070, EC 4.2.1.9). Catalysed by dihydroxy-acid dehydratase: Swit_1660, Swit_3037, Swit_3271, Swit_4656.
Step 10: (S)-3-Methyl-2-oxopentanoic acid <=> L-Isoleucine. L-Isoleucine + 2-Oxoglutarate <=> (S)-3-Methyl-2-oxopentanoic acid + L-Glutamate (R02199, EC 2.6.1.42). Catalysed by branched-chain amino acid aminotransferase: Swit_0778, Swit_4079.

Reaction sequence 2
Step 1: L-Aspartate => 4-Phospho-L-aspartate. ATP + L-Aspartate <=> ADP + 4-Phospho-L-aspartate (R00480, EC 2.7.2.4). Catalysed by aspartate kinase: Swit_4503.
Step 2: 4-Phospho-L-aspartate => L-Aspartate 4-semialdehyde. L-Aspartate 4-semialdehyde + Orthophosphate + NADP+ <=> 4-Phospho-L-aspartate + NADPH + H+ (R02291, EC 1.2.1.11). Catalysed by aspartate-semialdehyde dehydrogenase: Swit_2664.
Step 3: L-Aspartate 4-semialdehyde => (2S,4S)-4-Hydroxy-2,3,4,5-tetrahydrodipicolinate. L-Aspartate 4-semialdehyde + Pyruvate <=> (2S,4S)-4-Hydroxy-2,3,4,5-tetrahydrodipicolinate + H2O (R10147, EC 4.3.3.7). Catalysed by 4-hydroxy-tetrahydrodipicolinate synthase: Swit_0517, Swit_1567.
Step 4: (2S,4S)-4-Hydroxy-2,3,4,5-tetrahydrodipicolinate => 2,3,4,5-Tetrahydrodipicolinate. 2,3,4,5-Tetrahydrodipicolinate + NAD+ + H2O <=> (2S,4S)-4-Hydroxy-2,3,4,5-tetrahydrodipicolinate + NADH + H+ (R04198, EC 1.17.1.8). Catalysed by 4-hydroxy-tetrahydrodipicolinate reductase: Swit_0204. Alternatively: 2,3,4,5-Tetrahydrodipicolinate + NADP+ + H2O <=> (2S,4S)-4-Hydroxy-2,3,4,5-tetrahydrodipicolinate + NADPH + H+ (R04199, EC 1.17.1.8). Catalysed by 4-hydroxy-tetrahydrodipicolinate reductase: Swit_0204.
Step 5: 2,3,4,5-Tetrahydrodipicolinate => N-Succinyl-2-L-amino-6-oxoheptanedioate. Succinyl-CoA + 2,3,4,5-Tetrahydrodipicolinate + H2O <=> CoA + N-Succinyl-2-L-amino-6-oxoheptanedioate (R04365, EC 2.3.1.117). Catalysed by 2,3,4,5-tetrahydropyridine-2,6-dicarboxylate N-succinyltransferase: Swit_2911.
Step 6: N-Succinyl-2-L-amino-6-oxoheptanedioate => N-Succinyl-LL-2,6-diaminoheptanedioate. N-Succinyl-LL-2,6-diaminoheptanedioate + 2-Oxoglutarate <=> N-Succinyl-2-L-amino-6-oxoheptanedioate + L-Glutamate (R04475, EC 2.6.1.17). Catalysed by acetylornithine/N-succinyldiaminopimelate aminotransferase: Swit_1409; N-succinyldiaminopimelate aminotransferase: Swit_4725.
Step 7: N-Succinyl-LL-2,6-diaminoheptanedioate => LL-2,6-Diaminoheptanedioate. N-Succinyl-LL-2,6-diaminoheptanedioate + H2O <=> Succinate + LL-2,6-Diaminoheptanedioate (R02734, EC 3.5.1.18). Catalysed by succinyl-diaminopimelate desuccinylase: Swit_3620.
Step 8: LL-2,6-Diaminoheptanedioate <=> meso-2,6-Diaminoheptanedioate (R02735, EC 5.1.1.7). Catalysed by diaminopimelate epimerase: Swit_2928.
Step 9: meso-2,6-Diaminoheptanedioate => L-Lysine. meso-2,6-Diaminoheptanedioate <=> L-Lysine + CO2 (R00451, EC 4.1.1.20). Catalysed by diaminopimelate decarboxylase: Swit_1495, Swit_2862, Swit_4030.

Reaction sequence 3 (genes listed for only part of it)
Step 1: L-Aspartate => 4-Phospho-L-aspartate. Reaction R00480 (Swit_4503), as in step 1 of reaction sequence 2.
Step 2: 4-Phospho-L-aspartate => L-Aspartate 4-semialdehyde. Reaction R02291 (Swit_2664), as in step 2 of reaction sequence 2.
Step 3: L-Aspartate 4-semialdehyde => L-Homoserine. L-Homoserine + NAD+ <=> L-Aspartate 4-semialdehyde + NADH + H+ (R01773, EC 1.1.1.3). Catalysed by homoserine dehydrogenase: Swit_4731. Alternatively: L-Homoserine + NADP+ <=> L-Aspartate 4-semialdehyde + NADPH + H+ (R01775, EC 1.1.1.3). Catalysed by homoserine dehydrogenase: Swit_4731.
Step 4: L-Homoserine => O-Succinyl-L-homoserine. Succinyl-CoA + L-Homoserine <=> CoA + O-Succinyl-L-homoserine (R01777, EC 2.3.1.46). Catalysed by homoserine O-acetyltransferase/O-succinyltransferase: Swit_3005; homoserine O-succinyltransferase/O-acetyltransferase: Swit_0586.
Step 5: O-Succinyl-L-homoserine => L-Cystathionine. O-Succinyl-L-homoserine + L-Cysteine <=> L-Cystathionine + Succinate (R03260, EC 2.5.1.48). Catalysed by cystathionine gamma-synthase: Swit_3154.
Step 6: From the product of step 3: L-Homoserine => O-Phospho-L-homoserine. ATP + L-Homoserine <=> ADP + O-Phospho-L-homoserine (R01771, EC 2.7.1.39). Catalysed by homoserine kinase type II: Swit_2691.
Step 7: O-Phospho-L-homoserine => L-Cystathionine. Reaction R13363. No gene is listed for this step.
Step 8: L-Cystathionine => L-Homocysteine. L-Cystathionine + H2O <=> L-Homocysteine + Ammonia + Pyruvate (R01286, EC 4.4.1.13). Catalysed by cysteine-S-conjugate beta-lyase: Swit_2626, Swit_3776.
Step 9: L-Homocysteine => L-Methionine. 5-Methyltetrahydrofolate + L-Homocysteine <=> Tetrahydrofolate + L-Methionine (R00946, EC 2.1.1.13). Catalysed by 5-methyltetrahydrofolate--homocysteine methyltransferase: Swit_2399, Swit_2400. Alternatively: 5-Methyltetrahydropteroyltri-L-glutamate + L-Homocysteine <=> Tetrahydropteroyltri-L-glutamate + L-Methionine (R04405, EC 2.1.1.14). Catalysed by 5-methyltetrahydropteroyltriglutamate--homocysteine methyltransferase: Swit_4786.

Reaction sequence 4
Step 1: 5-Phospho-alpha-D-ribose 1-diphosphate => 1-(5-Phospho-D-ribosyl)-ATP. 1-(5-Phospho-D-ribosyl)-ATP + Diphosphate <=> ATP + 5-Phospho-alpha-D-ribose 1-diphosphate (R01071, EC 2.4.2.17). Catalysed by ATP phosphoribosyltransferase: Swit_2777; ATP phosphoribosyltransferase regulatory subunit: Swit_4683.
Step 2: 1-(5-Phospho-D-ribosyl)-ATP => Phosphoribosyl-AMP. 1-(5-Phospho-D-ribosyl)-ATP + H2O <=> Phosphoribosyl-AMP + Diphosphate (R04035, EC 3.6.1.31). Catalysed by phosphoribosyl-ATP pyrophosphohydrolase: Swit_2565.
Step 3: Phosphoribosyl-AMP => 5-(5-Phospho-D-ribosylaminoformimino)-1-(5-phosphoribosyl)-imidazole-4-carboxamide. Phosphoribosyl-AMP + H2O <=> 5-(5-Phospho-D-ribosylaminoformimino)-1-(5-phosphoribosyl)-imidazole-4-carboxamide (R04037, EC 3.5.4.19). Catalysed by phosphoribosyl-AMP cyclohydrolase: Swit_0577.
Step 4: 5-(5-Phospho-D-ribosylaminoformimino)-1-(5-phosphoribosyl)-imidazole-4-carboxamide <=> N-(5'-Phospho-D-1'-ribulosylformimino)-5-amino-1-(5''-phospho-D-ribosyl)-4-imidazolecarboxamide (R04640, EC 5.3.1.16). Catalysed by phosphoribosylformimino-5-aminoimidazole carboxamide ribotide isomerase: Swit_2719.
Step 5: N-(5'-Phospho-D-1'-ribulosylformimino)-5-amino-1-(5''-phospho-D-ribosyl)-4-imidazolecarboxamide => D-erythro-1-(Imidazol-4-yl)glycerol 3-phosphate. N-(5'-Phospho-D-1'-ribulosylformimino)-5-amino-1-(5''-phospho-D-ribosyl)-4-imidazolecarboxamide + L-Glutamine <=> D-erythro-1-(Imidazol-4-yl)glycerol 3-phosphate + 1-(5'-Phosphoribosyl)-5-amino-4-imidazolecarboxamide + L-Glutamate (R04558, EC 4.3.2.10). Catalysed by imidazole glycerol-phosphate synthase subunit HisF: Swit_2720; imidazole glycerol-phosphate synthase subunit HisH: Swit_2718.
Step 6: D-erythro-1-(Imidazol-4-yl)glycerol 3-phosphate => 3-(Imidazol-4-yl)-2-oxopropyl phosphate. D-erythro-1-(Imidazol-4-yl)glycerol 3-phosphate <=> 3-(Imidazol-4-yl)-2-oxopropyl phosphate + H2O (R03457, EC 4.2.1.19). Catalysed by imidazoleglycerol-phosphate dehydratase: Swit_2717.
Step 7: 3-(Imidazol-4-yl)-2-oxopropyl phosphate => L-Histidinol phosphate. L-Histidinol phosphate + 2-Oxoglutarate <=> 3-(Imidazol-4-yl)-2-oxopropyl phosphate + L-Glutamate (R03243, EC 2.6.1.9). Catalysed by histidinol-phosphate aminotransferase: Swit_1690, Swit_3006, Swit_4299.
Step 8: L-Histidinol phosphate => L-Histidinol. L-Histidinol phosphate + H2O <=> L-Histidinol + Orthophosphate (R03013, EC 3.1.3.15). Catalysed by histidinol-phosphatase: Swit_2434.
Step 9: L-Histidinol => L-Histidinal. L-Histidinol + NAD+ <=> L-Histidinal + NADH + H+ (R03012, EC 1.1.1.23). Catalysed by histidinol dehydrogenase: Swit_2776.
Step 10: L-Histidinal => L-Histidine. L-Histidinal + H2O + NAD+ <=> L-Histidine + NADH + H+ (R01163, EC 1.1.1.23). Catalysed by histidinol dehydrogenase: Swit_2776.

Reaction sequence 5
Step 1: Phosphoenolpyruvate + D-Erythrose 4-phosphate => 2-Dehydro-3-deoxy-D-arabino-heptonate 7-phosphate. Phosphoenolpyruvate + D-Erythrose 4-phosphate + H2O <=> 2-Dehydro-3-deoxy-D-arabino-heptonate 7-phosphate + Orthophosphate (R01826, EC 2.5.1.54). Catalysed by 3-deoxy-7-phosphoheptulonate synthase: Swit_0388.
Step 2: 2-Dehydro-3-deoxy-D-arabino-heptonate 7-phosphate => 3-Dehydroquinate. 2-Dehydro-3-deoxy-D-arabino-heptonate 7-phosphate <=> 3-Dehydroquinate + Orthophosphate (R03083, EC 4.2.3.4). Catalysed by 3-dehydroquinate synthase: Swit_0007.
Step 3: 3-Dehydroquinate => 3-Dehydroshikimate. 3-Dehydroquinate <=> 3-Dehydroshikimate + H2O (R03084, EC 4.2.1.10). Catalysed by 3-dehydroquinate dehydratase II: Swit_4700.
Step 4: 3-Dehydroshikimate => Shikimate. Shikimate + NADP+ <=> 3-Dehydroshikimate + NADPH + H+ (R02413, EC 1.1.1.25). Catalysed by shikimate dehydrogenase: Swit_2830.
Step 5: Shikimate => Shikimate 3-phosphate. ATP + Shikimate <=> ADP + Shikimate 3-phosphate (R02412, EC 2.7.1.71). Catalysed by shikimate kinase: Swit_0008.
Step 6: Shikimate 3-phosphate => 5-O-(1-Carboxyvinyl)-3-phosphoshikimate. Phosphoenolpyruvate + Shikimate 3-phosphate <=> Orthophosphate + 5-O-(1-Carboxyvinyl)-3-phosphoshikimate (R03460, EC 2.5.1.19). Catalysed by 3-phosphoshikimate 1-carboxyvinyltransferase: Swit_2458.
Step 7: 5-O-(1-Carboxyvinyl)-3-phosphoshikimate => Chorismate. 5-O-(1-Carboxyvinyl)-3-phosphoshikimate <=> Chorismate + Orthophosphate (R01714, EC 4.2.3.5). Catalysed by chorismate synthase: Swit_4770.

Reaction sequence 6
Step 1: Chorismate => Anthranilate. Chorismate + Ammonia <=> Anthranilate + Pyruvate + H2O (R00985, EC 4.1.3.27). Catalysed by anthranilate synthase component I: Swit_2352; anthranilate synthase component II: Swit_3227. Alternatively: Chorismate + L-Glutamine <=> Anthranilate + Pyruvate + L-Glutamate (R00986, EC 4.1.3.27). Catalysed by anthranilate synthase component I: Swit_2352; anthranilate synthase component II: Swit_3227.
Step 2: Anthranilate => N-(5-Phospho-D-ribosyl)anthranilate. N-(5-Phospho-D-ribosyl)anthranilate + Diphosphate <=> Anthranilate + 5-Phospho-alpha-D-ribose 1-diphosphate (R01073, EC 2.4.2.18). Catalysed by anthranilate phosphoribosyltransferase: Swit_3226.
Step 3: N-(5-Phospho-D-ribosyl)anthranilate <=> 1-(2-Carboxyphenylamino)-1-deoxy-D-ribulose 5-phosphate (R03509, EC 5.3.1.24). Catalysed by phosphoribosylanthranilate isomerase: Swit_2725.
Step 4: 1-(2-Carboxyphenylamino)-1-deoxy-D-ribulose 5-phosphate => Indoleglycerol phosphate. 1-(2-Carboxyphenylamino)-1-deoxy-D-ribulose 5-phosphate <=> Indoleglycerol phosphate + CO2 + H2O (R03508, EC 4.1.1.48). Catalysed by indole-3-glycerol phosphate synthase: Swit_3219.
Step 5: Indoleglycerol phosphate => L-Tryptophan. L-Serine + Indoleglycerol phosphate <=> L-Tryptophan + D-Glyceraldehyde 3-phosphate + H2O (R02722, EC 4.2.1.20). Catalysed by tryptophan synthase alpha chain: Swit_2727; tryptophan synthase beta chain: Swit_2726.

Reaction sequence 7
Step 1: L-Glutamate => N-Acetyl-L-glutamate. Acetyl-CoA + L-Glutamate <=> CoA + N-Acetyl-L-glutamate (R00259, EC 2.3.1.1). Catalysed by glutamate N-acetyltransferase / amino-acid N-acetyltransferase: Swit_2685.
Step 2: N-Acetyl-L-glutamate => N-Acetyl-L-glutamate 5-phosphate. ATP + N-Acetyl-L-glutamate <=> ADP + N-Acetyl-L-glutamate 5-phosphate (R02649, EC 2.7.2.8). Catalysed by acetylglutamate kinase: Swit_2910.
Step 3: N-Acetyl-L-glutamate 5-phosphate => N-Acetyl-L-glutamate 5-semialdehyde. N-Acetyl-L-glutamate 5-semialdehyde + Orthophosphate + NADP+ <=> N-Acetyl-L-glutamate 5-phosphate + NADPH + H+ (R03443, EC 1.2.1.38). Catalysed by N-acetyl-gamma-glutamyl-phosphate reductase: Swit_0095.
Step 4: N-Acetyl-L-glutamate 5-semialdehyde => N-Acetylornithine. N-Acetylornithine + 2-Oxoglutarate <=> N-Acetyl-L-glutamate 5-semialdehyde + L-Glutamate (R02283, EC 2.6.1.11). Catalysed by acetylornithine/N-succinyldiaminopimelate aminotransferase: Swit_1409.
Step 5: N-Acetylornithine => L-Ornithine. N-Acetylornithine + H2O <=> Acetate + L-Ornithine (R00669, EC 3.5.1.16). Catalysed by acetylornithine deacetylase: Swit_4317. Alternatively: N-Acetylornithine + L-Glutamate <=> L-Ornithine + N-Acetyl-L-glutamate (R02282, EC 2.3.1.35). Catalysed by glutamate N-acetyltransferase / amino-acid N-acetyltransferase: Swit_2685.

Reaction sequence 8
Step 1: Glycerone phosphate <=> D-Glyceraldehyde 3-phosphate. D-Glyceraldehyde 3-phosphate <=> Glycerone phosphate (R01015, EC 5.3.1.1). Catalysed by triosephosphate isomerase (TIM): Swit_2350.
Step 2: D-Glyceraldehyde 3-phosphate <=> 3-Phospho-D-glyceroyl phosphate. D-Glyceraldehyde 3-phosphate + Orthophosphate + NAD+ <=> 3-Phospho-D-glyceroyl phosphate + NADH + H+ (R01061, EC 1.2.1.12). Catalysed by glyceraldehyde 3-phosphate dehydrogenase (phosphorylating): Swit_2602.
Step 3: 3-Phospho-D-glyceroyl phosphate <=> 3-Phospho-D-glycerate. ATP + 3-Phospho-D-glycerate <=> ADP + 3-Phospho-D-glyceroyl phosphate (R01512, EC 2.7.2.3). Catalysed by phosphoglycerate kinase: Swit_2604.
Step 4: 3-Phospho-D-glycerate <=> 2-Phospho-D-glycerate. 2-Phospho-D-glycerate <=> 3-Phospho-D-glycerate (R01518, EC 5.4.2.11). Catalysed by 2,3-bisphosphoglycerate-dependent phosphoglycerate mutase: Swit_3133; 2,3-bisphosphoglycerate-dependent phosphoglycerate mutase: Swit_5116.
Step 5: 2-Phospho-D-glycerate <=> Phosphoenolpyruvate. 2-Phospho-D-glycerate <=> Phosphoenolpyruvate + H2O (R00658, EC 4.2.1.11). Catalysed by enolase 1/2/3: Swit_0446.
Step 6: Phosphoenolpyruvate => Pyruvate. ATP + Pyruvate <=> ADP + Phosphoenolpyruvate (R00200, EC 2.7.1.40). Catalysed by pyruvate kinase: Swit_3121.

Reaction sequence 9
Step 1: D-Fructose 6-phosphate + D-Glyceraldehyde 3-phosphate <=> D-Erythrose 4-phosphate + D-Xylulose 5-phosphate (R01067, EC 2.2.1.1). Catalysed by transketolase: Swit_2601.
Step 2: D-Erythrose 4-phosphate + D-Fructose 6-phosphate <=> Sedoheptulose 7-phosphate + D-Glyceraldehyde 3-phosphate. Sedoheptulose 7-phosphate + D-Glyceraldehyde 3-phosphate <=> D-Erythrose 4-phosphate + D-Fructose 6-phosphate (R08575, EC 2.2.1.2). Catalysed by transaldolase: Swit_0219.
Step 3: Sedoheptulose 7-phosphate + D-Glyceraldehyde 3-phosphate <=> D-Ribose 5-phosphate + D-Xylulose 5-phosphate (R01641, EC 2.2.1.1). Catalysed by transketolase: Swit_2601.
Step 4: D-Xylulose 5-phosphate <=> D-Ribulose 5-phosphate. D-Ribulose 5-phosphate <=> D-Xylulose 5-phosphate (R01529, EC 5.1.3.1). Catalysed by ribulose-phosphate 3-epimerase: Swit_1941.
Step 5: D-Ribulose 5-phosphate <=> D-Ribose 5-phosphate. D-Ribose 5-phosphate <=> D-Ribulose 5-phosphate (R01056, EC 5.3.1.6). Catalysed by ribose 5-phosphate isomerase B: Swit_1130.

Reaction sequence 10
Step 1: 3-Phospho-D-glycerate <=> 3-Phosphonooxypyruvate. 3-Phospho-D-glycerate + NAD+ <=> 3-Phosphonooxypyruvate + NADH + H+ (R01513, EC 1.1.1.95). Catalysed by D-3-phosphoglycerate dehydrogenase / 2-oxoglutarate reductase: Swit_4685.
Step 2: 3-Phosphonooxypyruvate <=> O-Phospho-L-serine. O-Phospho-L-serine + 2-Oxoglutarate <=> 3-Phosphonooxypyruvate + L-Glutamate (R04173, EC 2.6.1.52). Catalysed by phosphoserine aminotransferase: Swit_4686.
Step 3: O-Phospho-L-serine => L-Serine. O-Phospho-L-serine + H2O <=> L-Serine + Orthophosphate (R00582, EC 3.1.3.3). Catalysed by phosphoserine phosphatase: Swit_0607.

Reaction sequence 11
Step 1: Chorismate <=> Prephenate (R01715, EC 5.4.99.5). Catalysed by chorismate mutase: Swit_3447.
Step 2: Prephenate => Phenylpyruvate. Prephenate <=> Phenylpyruvate + H2O + CO2 (R01373, EC 4.2.1.51). Catalysed by prephenate dehydratase: Swit_4688.
Step 3: Phenylpyruvate => L-Phenylalanine. L-Phenylalanine + 2-Oxoglutarate <=> Phenylpyruvate + L-Glutamate (R00694, EC 2.6.1.1, 2.6.1.57, 2.6.1.9). Catalysed by aspartate aminotransferase: Swit_3551, Swit_4172; histidinol-phosphate aminotransferase: Swit_1690, Swit_3006, Swit_4299; aromatic-amino-acid transaminase: Swit_0763, Swit_2700, Swit_4192.

Reaction sequence 12
Step 1: Chorismate => Prephenate. Reaction R01715 (Swit_3447), as in step 1 of reaction sequence 11.
Step 2: Prephenate => L-Arogenate. Oxaloacetate + L-Arogenate <=> L-Aspartate + Prephenate (R01731, EC 2.6.1.57). Catalysed by aromatic-amino-acid transaminase: Swit_0763, Swit_2700, Swit_4192.
Step 3: L-Arogenate => L-Tyrosine. L-Arogenate + NAD+ <=> L-Tyrosine + CO2 + NADH + H+ (R00732, EC 1.3.1.43). Catalysed by cyclohexadieny/prephenate dehydrogenase: Swit_3007.

Reaction sequence 13
Step 1: Oxaloacetate + Acetyl-CoA => Citrate. Citrate + CoA <=> Acetyl-CoA + H2O + Oxaloacetate (R00351, EC 2.3.3.1, 2.3.3.5). Catalysed by citrate synthase: Swit_3212; 2-methylcitrate synthase: Swit_4790.
Step 2: Citrate => Isocitrate. Citrate <=> cis-Aconitate + H2O (R01325, EC 4.2.1.3). Catalysed by aconitate hydratase 2 / 2-methylisocitrate dehydratase: Swit_2732; aconitate hydratase A / 2-methylisocitrate dehydratase: Swit_2731. Then: Isocitrate <=> cis-Aconitate + H2O (R01900, EC 4.2.1.3). Catalysed by aconitate hydratase 2 / 2-methylisocitrate dehydratase: Swit_2732; aconitate hydratase A / 2-methylisocitrate dehydratase: Swit_2731. Alternatively: Citrate <=> Isocitrate (R01324, EC 4.2.1.3). Catalysed by aconitate hydratase 2 / 2-methylisocitrate dehydratase: Swit_2732; aconitate hydratase A / 2-methylisocitrate dehydratase: Swit_2731.
Step 3: Isocitrate => 2-Oxoglutarate. Isocitrate + NADP+ <=> Oxalosuccinate + NADPH + H+ (R01899, EC 1.1.1.42). Catalysed by isocitrate dehydrogenase: Swit_0457. Then: Oxalosuccinate <=> 2-Oxoglutarate + CO2 (R00268, EC 1.1.1.42). Catalysed by isocitrate dehydrogenase: Swit_0457. Alternatively: Isocitrate + NADP+ <=> 2-Oxoglutarate + CO2 + NADPH + H+ (R00267, EC 1.1.1.42). Catalysed by isocitrate dehydrogenase: Swit_0457.

Reaction sequence 14
Step 1: L-Glutamate => L-Glutamyl 5-phosphate. ATP + L-Glutamate <=> ADP + L-Glutamyl 5-phosphate (R00239, EC 2.7.2.11). Catalysed by glutamate 5-kinase: Swit_3896.
Step 2: L-Glutamyl 5-phosphate => L-Glutamate 5-semialdehyde. L-Glutamate 5-semialdehyde + Orthophosphate + NADP+ <=> L-Glutamyl 5-phosphate + NADPH + H+ (R03313, EC 1.2.1.41). Catalysed by glutamate-5-semialdehyde dehydrogenase: Swit_2337.
Step 3: L-Glutamate 5-semialdehyde => (S)-1-Pyrroline-5-carboxylate. L-Glutamate 5-semialdehyde <=> (S)-1-Pyrroline-5-carboxylate + H2O (R03314). Non-enzymatic.
Step 4: (S)-1-Pyrroline-5-carboxylate => L-Proline. L-Proline + NADP+ <=> (S)-1-Pyrroline-5-carboxylate + NADPH + H+ (R01251, EC 1.5.1.2). Catalysed by pyrroline-5-carboxylate reductase: Swit_4472.

Reaction sequence 15
Step 1: Carbamoyl phosphate + L-Ornithine => L-Citrulline. Carbamoyl phosphate + L-Ornithine <=> Orthophosphate + L-Citrulline (R01398, EC 2.1.3.3). Catalysed by ornithine carbamoyltransferase: Swit_1408.
Step 2: L-Citrulline + L-Aspartate => N-(L-Arginino)succinate. ATP + L-Citrulline + L-Aspartate <=> AMP + Diphosphate + N-(L-Arginino)succinate (R01954, EC 6.3.4.5). Catalysed by argininosuccinate synthase: Swit_2970.
Step 3: N-(L-Arginino)succinate => L-Arginine + Fumarate. N-(L-Arginino)succinate <=> Fumarate + L-Arginine (R01086, EC 4.3.2.1). Catalysed by argininosuccinate lyase: Swit_2864.

Reaction sequence 16
Step 1: L-Serine => O-Acetyl-L-serine. L-Serine + Acetyl-CoA <=> O-Acetyl-L-serine + CoA (R00586, EC 2.3.1.30). Catalysed by serine O-acetyltransferase: Swit_2653, Swit_3585, Swit_4420.
Step 2: O-Acetyl-L-serine + Hydrogen sulfide => L-Cysteine. O-Acetyl-L-serine + Hydrogen sulfide <=> L-Cysteine + Acetate (R00897, EC 2.5.1.47). Catalysed by cysteine synthase: Swit_1210, Swit_3958.

Reaction sequence 17
Step 1: Chorismate => Prephenate. Reaction R01715 (Swit_3447), as in step 1 of reaction sequence 11.
Step 2: Prephenate => 3-(4-Hydroxyphenyl)pyruvate. Prephenate + NAD+ <=> 3-(4-Hydroxyphenyl)pyruvate + CO2 + NADH + H+ (R01728, EC 1.3.1.12). Catalysed by cyclohexadieny/prephenate dehydrogenase: Swit_3007.
Step 3: 3-(4-Hydroxyphenyl)pyruvate => L-Tyrosine. L-Tyrosine + 2-Oxoglutarate <=> 3-(4-Hydroxyphenyl)pyruvate + L-Glutamate (R00734, EC 2.6.1.1, 2.6.1.57, 2.6.1.9). Catalysed by aspartate aminotransferase: Swit_3551, Swit_4172; histidinol-phosphate aminotransferase: Swit_1690, Swit_3006, Swit_4299; aromatic-amino-acid transaminase: Swit_0763, Swit_2700, Swit_4192.

Reaction sequence 18 (genes listed for only part of it)
Step 1: Pyruvate => (R)-2-Methylmalate. Reaction R07399. No gene is listed for this step.
Step 2: (R)-2-Methylmalate => 2-Methylmaleate. (R)-2-Methylmalate <=> 2-Methylmaleate + H2O (R03896, EC 4.2.1.35). Catalysed by 3-isopropylmalate/(R)-2-methylmalate dehydratase large subunit: Swit_2316, Swit_4327, Swit_4707; 3-isopropylmalate/(R)-2-methylmalate dehydratase small subunit: Swit_2315, Swit_4326, Swit_4709.
Step 3: 2-Methylmaleate => D-erythro-3-Methylmalate. 2-Methylmaleate + H2O <=> D-erythro-3-Methylmalate (R03898, EC 4.2.1.35). Catalysed by 3-isopropylmalate/(R)-2-methylmalate dehydratase large subunit: Swit_2316, Swit_4327, Swit_4707; 3-isopropylmalate/(R)-2-methylmalate dehydratase small subunit: Swit_2315, Swit_4326, Swit_4709.
Step 4: D-erythro-3-Methylmalate => 2-Oxobutanoate. 2-Oxobutanoate + CO2 + NADH + H+ <=> D-erythro-3-Methylmalate + NAD+ (R00994, EC 1.1.1.85). Catalysed by 3-isopropylmalate dehydrogenase: Swit_4494.

Further reactions
- N-Acetyl-L-citrulline => L-Citrulline. N-Acetyl-L-citrulline + H2O <=> Acetate + L-Citrulline (R09107, EC 3.5.1.16). Catalysed by acetylornithine deacetylase: Swit_4317.
- L-Threonine => 2-Oxobutanoate. L-Threonine <=> 2-Oxobutanoate + Ammonia (R00996, EC 4.3.1.19). Catalysed by threonine dehydratase: Swit_0497, Swit_0503, Swit_1588, Swit_2394; L-serine/L-threonine ammonia-lyase: Swit_4137.
- L-Methionine => S-Adenosyl-L-methionine. Orthophosphate + Diphosphate + S-Adenosyl-L-methionine <=> ATP + L-Methionine + H2O (R00177, EC 2.5.1.6). Catalysed by S-adenosylmethionine synthetase: Swit_3373.
- L-Arginine => L-Ornithine + Urea. L-Arginine + H2O <=> L-Ornithine + Urea (R00551, EC 3.5.3.1). Catalysed by arginase: Swit_1051.
- O-Phospho-L-homoserine => L-Threonine. O-Phospho-L-homoserine + H2O <=> L-Threonine + Orthophosphate (R01466, EC 4.2.3.1). Catalysed by threonine synthase: Swit_1413.
- D-Fructose 6-phosphate <=> D-Fructose 1,6-bisphosphate. ATP + D-Fructose 6-phosphate <=> ADP + D-Fructose 1,6-bisphosphate (R00756, EC 2.7.1.11). Catalysed by ATP-dependent phosphofructokinase / diphosphate-dependent phosphofructokinase: Swit_3015.
- D-Fructose 1,6-bisphosphate <=> D-Glyceraldehyde 3-phosphate. D-Fructose 1,6-bisphosphate <=> Glycerone phosphate + D-Glyceraldehyde 3-phosphate (R01068, EC 4.1.2.13). Catalysed by fructose-bisphosphate aldolase, class I: Swit_2606.
- L-Arogenate => L-Phenylalanine. L-Arogenate <=> L-Phenylalanine + H2O + CO2 (R00691, EC 4.2.1.51). Catalysed by prephenate dehydratase: Swit_4688.
- D-Ribose 5-phosphate => 5-Phospho-alpha-D-ribose 1-diphosphate. ATP + D-Ribose 5-phosphate <=> AMP + 5-Phospho-alpha-D-ribose 1-diphosphate (R01049, EC 2.7.6.1). Catalysed by ribose-phosphate pyrophosphokinase: Swit_2438.
- 3-Methyl-2-oxobutanoic acid => alpha-Isopropylmalate. alpha-Isopropylmalate + CoA <=> Acetyl-CoA + 3-Methyl-2-oxobutanoic acid + H2O (R01213, EC 2.3.3.13). Catalysed by 2-isopropylmalate synthase: Swit_0561.
- alpha-Isopropylmalate => (2R,3S)-3-Isopropylmalate. (2R,3S)-3-Isopropylmalate <=> alpha-Isopropylmalate (R10170, EC 4.2.1.33). Catalysed by 3-isopropylmalate/(R)-2-methylmalate dehydratase large subunit: Swit_2316, Swit_4327, Swit_4707; 3-isopropylmalate/(R)-2-methylmalate dehydratase small subunit: Swit_2315, Swit_4326, Swit_4709.
- (2R,3S)-3-Isopropylmalate => 4-Methyl-2-oxopentanoate. (2R,3S)-3-Isopropylmalate + NAD+ <=> 4-Methyl-2-oxopentanoate + CO2 + NADH + H+ (R10052, EC 1.1.1.85). Catalysed by 3-isopropylmalate dehydrogenase: Swit_4494.
- L-Aspartate <=> Oxaloacetate. L-Aspartate + 2-Oxoglutarate <=> Oxaloacetate + L-Glutamate (R00355, EC 2.6.1.1). Catalysed by aspartate aminotransferase: Swit_3551, Swit_4172.
- L-Aspartate => L-Asparagine. ATP + L-Aspartate + L-Glutamine + H2O <=> AMP + Diphosphate + L-Asparagine + L-Glutamate (R00578, EC 6.3.5.4). Catalysed by asparagine synthase (glutamine-hydrolysing): Swit_4039, Swit_4548.
- L-Glutamate => L-Glutamine. ATP + L-Glutamate + Ammonia <=> ADP + Orthophosphate + L-Glutamine (R00253, EC 6.3.1.2). Catalysed by glutamine synthetase: Swit_1667, Swit_4831.
- L-Glutamine => L-Glutamate. 2 L-Glutamate + NADP+ <=> L-Glutamine + 2-Oxoglutarate + NADPH + H+ (R00114, EC 1.4.1.13). Catalysed by glutamate synthase (NADPH) large chain: Swit_0265, Swit_0657; glutamate synthase (NADPH) small chain: Swit_0264, Swit_0659.
- L-Threonine <=> Glycine. L-Threonine <=> Glycine + Acetaldehyde (R00751, EC 4.1.2.48). Catalysed by threonine aldolase: Swit_1176.
- Glycine <=> L-Serine. 5,10-Methylenetetrahydrofolate + Glycine + H2O <=> Tetrahydrofolate + L-Serine (R00945, EC 2.1.2.1). Catalysed by glycine hydroxymethyltransferase: Swit_1131.
- L-Serine => Pyruvate. L-Serine <=> Pyruvate + Ammonia (R00220, EC 4.3.1.17, 4.3.1.19). Catalysed by L-serine dehydratase: Swit_3038, Swit_4357; threonine dehydratase: Swit_0497, Swit_0503, Swit_1588, Swit_2394; L-serine/L-threonine ammonia-lyase: Swit_4137.
- L-Ornithine => L-Proline. L-Ornithine <=> L-Proline + Ammonia (R00671, EC 4.3.1.12). Catalysed by ornithine cyclodeaminase: Swit_1052.
- (S)-1-Pyrroline-5-carboxylate => L-Proline. L-Proline + NAD+ <=> (S)-1-Pyrroline-5-carboxylate + NADH + H+ (R01248, EC 1.5.1.2). Catalysed by pyrroline-5-carboxylate reductase: Swit_4472.
- O-Phospho-L-serine => L-Cysteine. O-Phospho-L-serine + Hydrogen sulfide <=> L-Cysteine + Orthophosphate (R07274, EC 2.5.1.47). Catalysed by cysteine synthase: Swit_1210, Swit_3958.
- L-Histidinol => L-Histidine. L-Histidinol + 2 NAD+ + H2O <=> L-Histidine + 2 NADH + 2 H+ (R01158, EC 1.1.1.23). Catalysed by histidinol dehydrogenase: Swit_2776.
- L-Leucine <=> 4-Methyl-2-oxopentanoate. L-Leucine + 2-Oxoglutarate <=> 4-Methyl-2-oxopentanoate + L-Glutamate (R01090, EC 2.6.1.42). Catalysed by branched-chain amino acid aminotransferase: Swit_0778, Swit_4079.

The pathway described above: Biosynthesis of amino acids - Rhizorhabdus wittichii RW1
KEGG pathway swi01230
Class: Pathway map

Modules complete in this genome
- Valine/isoleucine biosynthesis, pyruvate => valine / 2-oxobutanoate => isoleucine (M00019)
- Serine biosynthesis, glycerate-3P => serine (M00020)
- Cysteine biosynthesis, serine => cysteine (M00021)
- Shikimate pathway, phosphoenolpyruvate + erythrose-4P => chorismate (M00022)
- Tryptophan biosynthesis, chorismate => tryptophan (M00023)
- Phenylalanine biosynthesis, chorismate => phenylpyruvate => phenylalanine (M00024)
- Histidine biosynthesis, PRPP => histidine (M00026)
- Ornithine biosynthesis, glutamate => ornithine (M00028)
- Tyrosine biosynthesis, chorismate => arogenate => tyrosine (M00040)
- Citrate cycle, first carbon oxidation, oxaloacetate => 2-oxoglutarate (M00010)
- Glycolysis, core module involving three-carbon compounds (M00002)
- PRPP biosynthesis, ribose-5P => PRPP (M00005)
- Pentose phosphate pathway, non-oxidative phase, fructose-6P => ribose-5P (M00007)
- Proline biosynthesis, glutamate => proline (M00015)
- Lysine biosynthesis, succinyl-DAP pathway, aspartate => lysine (M00016)
- Methionine biosynthesis, aspartate => homoserine => methionine (M00017)
- Threonine biosynthesis, aspartate => homoserine => threonine (M00018)
- Isoleucine biosynthesis, threonine => 2-oxobutanoate => isoleucine (M00570)
- Leucine biosynthesis, 2-oxoisovalerate => 2-oxoisocaproate (M00432)
- Arginine biosynthesis, ornithine => arginine (M00844)
